cutin biosynthesis in Flavonifractor plautii
Subsystem of YL31 (AGStecher/OMM12-Resource), a genome-scale metabolic model of Flavonifractor plautii. It holds 15 reactions.

1. Butanoate:CoA ligase (AMP-forming) (rxn00873_c0), EC 6.2.1.2
   ATP + CoA + Butyrate → PPi + H+ + AMP + Butyryl-CoA  (cytosol)

2. Palmitoyl-CoA hydrolase (rxn00943_c0), EC 3.1.2.2
   H2O + Palmitoyl-CoA → H+ + CoA + Palmitate  (cytosol)

3. decanoyl-CoA hydrolase (rxn08439_c0), EC 3.1.2.2
   H2O + Decanoyl-CoA → H+ + CoA + Decanoate  (cytosol)

4. lauroyl-CoA hydrolase (rxn08440_c0), EC 3.1.2.2
   H2O + Lauroyl-CoA → H+ + CoA + ddca  (cytosol)

5. myristoyl-CoA hydrolase (rxn08441_c0), EC 3.1.2.2
   H2O + Myristoyl-CoA → H+ + CoA + Myristic acid  (cytosol)

6. Stearoyl-CoA hydrolase (rxn08444_c0), EC 3.1.2.2
   H2O + strcoa → H+ + CoA + ocdca  (cytosol)

7. Icosanoyl-CoA hydrolase (rxn11710_c0), EC 3.1.2.2
   H2O + Icosanoyl-CoA → 2 H+ + CoA + Arachidic acid  (cytosol)

8. Oleoyl-CoA hydrolase (rxn11711_c0), EC 3.1.2.2
   H2O + Oleoyl-CoA → H+ + CoA + Oleate  (cytosol)

9. Linoleoyl-CoA hydrolase (rxn11712_c0), EC 3.1.2.2
   H2O + Linoleoyl-CoA → 2 H+ + CoA + Linoleate  (cytosol)

10. rxn11713 (rxn11713_c0), EC 3.1.2.2
   H2O + alpha-Linolenoyl-CoA → 2 H+ + CoA + Linolenate  (cytosol)

11. rxn11714 (rxn11714_c0), EC 3.1.2.2
   H2O + (5Z,8Z,11Z,14Z,17Z)-Icosapentaenoyl-CoA → 2 H+ + CoA + Eicosapentaenoic acid  (cytosol)

12. rxn11715 (rxn11715_c0), EC 3.1.2.2
   H2O + (4Z,7Z,10Z,13Z,16Z,19Z)-Docosahexaenoyl-CoA → 2 H+ + CoA + Docosahexaenoic acid  (cytosol)

13. rxn11716 (rxn11716_c0), EC 3.1.2.2
   H2O + gamma-Linolenoyl-CoA → 2 H+ + CoA + Gamolenic acid  (cytosol)

14. rxn11717 (rxn11717_c0), EC 3.1.2.2
   H2O + 8,11,14-Icosatrienoyl-CoA → 2 H+ + CoA + 8,11,14-Icosatrienoate  (cytosol)

15. rxn11718 (rxn11718_c0), EC 3.1.2.2
   H2O + Arachidonyl-CoA → 2 H+ + CoA + Arachidonate  (cytosol)